Aromatic Compound degradation in an organism or community that the file does not name
Subsystem of ML_bin_25_pep (JianfengLiu1/Biohydrogen_GEMs_iMeta), a genome-scale metabolic model of an organism or community that the file does not name. It holds 7 reactions and 1 gene.
The model file names no subsystems; reactions are grouped by the subsystem or pathway that their identifiers have in BiGG, VMH, KEGG or MetaCyc, so a group may be only a fragment of its pathway.

1. Benzoylsuccinyl-CoA thiolase (BSCT)
   Coenzyme A + 4 H+ + O-Succinylbenzoyl-CoA <=> Benzoyl-CoA + Succinyl-CoA  (cytosol)

2. Succinyl:benzoate CoA transferase (SUCBZT1)
   Benzoate + 4 H+ + Succinyl-CoA <=> Benzoyl-CoA + Succinate  (cytosol)

3. Succinyl:4-hydroxybenzoate CoA transferase (SUCBZT2)
   4-Hydroxybenzoate + Succinyl-CoA <=> 4 hydroxybenoyl CoA + Succinate  (cytosol)

4. 4-hydroxybenzoylCoA reducatse (4HBZR)
   4 hydroxybenoyl CoA + Ferredoxin (reduced form 4:2) + 6 H+ => Ferredoxin (oxidized form 4:2) + Benzoyl-CoA + H2O  (cytosol)

5. Benzaldehyde dehydrogenase (BZDH), EC 1.2.1.28, 1.2.1.29
   Benzaldehyde + H2O + Nicotinamide adenine dinucleotide <=> Benzoate + 2 H+ + Nicotinamide adenine dinucleotide - reduced  (cytosol)
   Genes: ML_bin_25_GM002050

6. Benzoate CoA ligase (BCOALIG), EC 6.2.1.25
   ATP + Benzoate + Coenzyme A + 4 H+ => AMP + Benzoyl-CoA + Diphosphate  (cytosol)

7. 4-hydroxybenzaldehyde dehydrogenase (VNDH_2), EC 1.2.1.28, 1.2.1.64
   4-Hydroxybenzaldehyde + H2O + Nicotinamide adenine dinucleotide <=> 4-Hydroxybenzoate + 2 H+ + Nicotinamide adenine dinucleotide - reduced  (cytosol)
   Genes: ML_bin_25_GM002050